Lipids in an organism or community that the file does not name
Subsystem of SRR9274874.asm1 (Gibbons-Lab/2021_microbiome_course_data), a genome-scale metabolic model of an organism or community that the file does not name. It holds 6 reactions and 8 genes.
The model file names no subsystems; reactions are grouped by the subsystem or pathway that their identifiers have in BiGG, VMH, KEGG or MetaCyc, so a group may be only a fragment of its pathway.

1. Acyl CoA dehydrogenase  decanoyl CoA, EC 1.3.99.3
   Decanoyl CoA + NAD+ ⇌ Trans-Dec-2-enoyl-CoA + H+ + NADH  (cytosol)
   Genes: k141_197_19
   MetaNetX MNXR95312

2. Acyl CoA dehydrogenase  dodecanoyl CoA
   Dodecanoyl CoA n C120CoA + NAD+ ⇌ H+ + NADH + Trans Dodec 2 enoyl CoA  (cytosol)
   Genes: k141_197_19
   MetaNetX MNXR95314

3. 3 hydroxyacyl CoA dehydratase  3 hydroxydodecanoyl CoA, EC 4.2.1.17, 4.2.1.74
   (S)-3-Hydroxydodecanoyl-CoA ⇌ H2O + Trans Dodec 2 enoyl CoA  (cytosol)
   Genes: k141_206_30
   Rhea 31075, 31076; KEGG R04170; MetaNetX MNXR97890

4. Acyl-CoA dehydrogenase (hexadecanoyl-CoA)
   NAD+ + Palmitoyl-CoA (n-C16:0CoA) ⇌ H+ + Trans-Hexadec-2-enoyl-CoA + NADH  (cytosol)
   Genes: k141_197_19
   Rhea 46072, 46073; MetaNetX MNXR95316

5. 3 hydroxyacyl CoA dehydratase  3 hydroxybutanoyl CoA, EC 4.2.1.150, 4.2.1.17, 4.2.1.55
   S 3 Hydroxybutyryl CoA ⇌ Crotonoyl-CoA + H2O  (cytosol)
   Genes: k141_206_30
   Rhea 26558, 26559; KEGG R03026; MetaNetX MNXR97883

6. B-ketoacyl synthetase (n-C14:0), EC 2.3.1.41
   Acetyl-CoA + 17 H+ + 6 Malonyl CoA + 12 NADPH → 6 CO2 + 7 CoA + 5 H2O + 12 NADP+ + Tetradecanoate (n-C14:0)  (cytosol)
   Genes: (k141_105_7 and k141_115_2 and k141_453_25 and k141_496_6) or (k141_105_7 and k141_115_2 and k141_344_19 and k141_453_25 and k141_508_4)
   MetaNetX MNXR100917

Genes: k141_197_19, k141_206_30, k141_105_7, k141_115_2, k141_453_25, k141_496_6, k141_344_19, k141_508_4